AGORA2 Lactobacillus reuteri ERR2221204: Galactose metabolism
Organism: Lactobacillus reuteri ERR2221204
6 reactions and 7 genes.
Reactions are grouped by the subsystem they have in other AGORA2 strains.

1. b-galactosidase, EC 3.2.1.23
   H2O + Lactose → D-Galactose + D-glucose  (cytoplasm)
   Genes: ERR2221204.contigs.RAST.CDS.993 or ERR2221204.contigs.RAST.CDS.24 or ERR2221204.contigs.RAST.CDS.992
   MetaNetX MNXR93705

2. Galactokinase, EC 2.7.1.6
   ATP + D-Galactose → ADP + D-galactopyranose 1-phosphate + H+  (cytoplasm)
   Genes: ERR2221204.contigs.RAST.CDS.1785
   MetaNetX MNXR32659

3. Galactose-1-Phosphate Uridylyltransferase, EC 2.7.7.10, 2.7.7.64
   D-galactopyranose 1-phosphate + H+ + UTP ⇌ Diphosphate + UDP-D-galactose(2-)  (cytoplasm)
   Genes: ERR2221204.contigs.RAST.CDS.1784
   Rhea 14212; KEGG R00502; MetaNetX MNXR100014

4. UDPglucose 4-Epimerase, EC 5.1.3.2
   UDPglucose ⇌ UDP-D-galactose(2-)  (cytoplasm)
   Genes: ERR2221204.contigs.RAST.CDS.940
   KEGG R00291; MetaNetX MNXR105057

5. UDPglucose-Hexose-1-Phosphate Uridylyltransferase, EC 2.7.7.12
   D-galactopyranose 1-phosphate + UDPglucose ⇌ D-Glucose 1-phosphate + UDP-D-galactose(2-)  (cytoplasm)
   KEGG R00955; MetaNetX MNXR105090

6. UTP-Glucose-1-Phosphate Uridylyltransferase, EC 2.7.7.9
   D-Glucose 1-phosphate + H+ + UTP ⇌ Diphosphate + UDPglucose  (cytoplasm)
   Genes: ERR2221204.contigs.RAST.CDS.1248
   MetaNetX MNXR69105